adenosylcobinamide-GDP biosynthesis from cobyrinate a,c-diamide in Intestinibacter bartlettii DSM 16795
Subsystem of Generated by homology with MetaCyc database (JunGeng/Microbiota-D3), a genome-scale metabolic model of Intestinibacter bartlettii DSM 16795. It holds 3 reactions and 3 genes.

1. adenosyl-cobyrate synthase;adenosyl-cobyric acid synthase, EC 6.3.5.10
   4 ATP + adenosyl-cob(III)yrinate a,c-diamide + 4 L-glutamine + 4 H2O => 4 ADP + adenosylcobyrate + 4 L-glutamate + 4 H+ + 4 phosphate  (system)
   Genes: NQ514_RS13845 [WP_007286517.1]

2. adenosylcobinamide-phosphate synthase, EC 6.3.1.10
   ATP + adenosylcobyrate + (R)-1-amino-2-propanol O-2-phosphate => adenosyl-cobinamide phosphate + ADP + H+ + phosphate  (system)
   Genes: cbiB [WP_007286515.1]

3. adenosylcobinamide-phosphate guanylyltransferase;GTP:adenosylcobinamide-phosphate guanylyltransferase;cobinamide phosphate guanylyltransferase, EC 2.7.7.62
   adenosyl-cobinamide phosphate + GTP + H+ => adenosylcobinamide-GDP + diphosphate  (system)
   Genes: cobU [WP_007286520.1]